AGORA2 Escherichia coli O111 H8 str CVM9634: Reactions with no subsystem
Organism: Escherichia coli O111 H8 str CVM9634
36 reactions and 11 genes.

1. ATP synthase (four protons for one ATP), periplasmatic (ATPS4pp)
   ADP [cytosol] + 4 proton [periplasm] + hydrogenphosphate [cytosol] → ATP [cytosol] + Water [cytosol] + 3 proton [cytosol]

2. cytochrome oxidase bd (ubiquinol-8: 2 protons), periplasmatic (CYTBDpp)
   2 proton [cytosol] + 0.5 O2 [cytosol] + Ubiquinol-8 [cytosol] → Water [cytosol] + 2 proton [periplasm] + Ubiquinone-8 [cytosol]

3. formate dehydrogenase (quinone-8: 2 protons), periplasmatic (FDH2pp)
   Formate [cytosol] + 3 proton [cytosol] + Ubiquinone-8 [cytosol] → Carbon dioxide [cytosol] + 2 proton [periplasm] + Ubiquinol-8 [cytosol]

4. FMNH2-dependent monooxygenase (FDMO), EC 1.14.14.5
   Reduced FMN + Isethionic acid + O2 → FMN + glycolaldehyde + Water + proton + Sulfite  (cytosol)
   Genes: BC62_RS27860

5. FMNH2-dependent monooxygenase (methanesulfonate) (FDMO2), EC 1.14.14.34, 1.14.14.5, 1.14.14.
   Reduced FMN + methanesulfonate + O2 → formaldehyde + FMN + Water + proton + Sulfite  (cytosol)
   Genes: BC62_RS27860

6. FMNH2-dependent monooxygenase (ethanesulfonate) (FDMO3)
   ethanesulfonate + Reduced FMN + O2 → Acetaldehyde + FMN + Water + proton + Sulfite  (cytosol)
   Genes: BC62_RS27860

7. FMNH2-dependent monooxygenase (butanesulfonate) (FDMO4), EC 1.14.14.5
   butanesulfonate + Reduced FMN + O2 → Butanal + FMN + Water + proton + Sulfite  (cytosol)
   Genes: BC62_RS27860

8. FMN-dependent monooxygenase (hexanesulfonate) (FDMO5)
   Reduced FMN + hexanesulfonate + O2 → FMN + Water + proton + hexanal + Sulfite  (cytosol)
   Genes: BC62_RS27860

9. FMNH2-dependent monooxygenase (sulfoacetate) (FDMO6)
   Reduced FMN + O2 + sulfoacetate → FMN + glyoxylate + Water + proton + Sulfite  (cytosol)
   Genes: BC62_RS27860

10. frdo (FRDO), EC 1.18.1.2
   Reduced ferredoxin + Nicotinamide adenine dinucleotide phosphate → Oxidized ferredoxin + proton + Nicotinamide adenine dinucleotide phosphate - reduced  (cytosol)
   Genes: BC62_RS17210

11. hydrogen:ferredoxin oxidoreductase (HYD4), EC 1.12.7.2
   Reduced ferredoxin → Oxidized ferredoxin + Hydrogen  (cytosol)

12. hydrogenase (ubiquinone-8: 2 protons), periplasmatic (HYD1pp)
   Hydrogen [cytosol] + 2 proton [cytosol] + Ubiquinone-8 [cytosol] → 2 proton [periplasm] + Ubiquinol-8 [cytosol]

13. Hydrogenase (menaquinone8: 2 protons), periplasmatic (HYD2pp)
   Hydrogen [cytosol] + 2 proton [cytosol] + Menaquinone 8 [cytosol] → 2 proton [periplasm] + Menaquinol 8 [cytosol]

14. Cytochrome oxidase, proton pump (Menaquinol), periplasmatic (CYOmqpp)
   4 proton [cytosol] + Menaquinol 8 [cytosol] + 0.5 O2 [cytosol] → Water [cytosol] + 4 proton [periplasm] + Menaquinone 8 [cytosol]

15. NADH dehydrogenase (menaquinone-8 & 0 protons) (NADH10), EC 1.6.5.3
   proton + Menaquinone 8 + Nicotinamide adenine dinucleotide - reduced → Menaquinol 8 + Nicotinamide adenine dinucleotide  (cytosol)
   Genes: BC62_RS07385

16. cytochrome oxidase bd (menaquinol-8: 2 protons), periplasmatic (CYTBD2pp)
   2 proton [cytosol] + Menaquinol 8 [cytosol] + 0.5 O2 [cytosol] → Water [cytosol] + 2 proton [periplasm] + Menaquinone 8 [cytosol]

17. bio1
   0.0079397 10-Formyltetrahydrofolate + 0.0079397 2-Demethylmenaquinone 8 + 0.0079397 5-Methyltetrahydrofolate + 0.0079397 acyl carrier protein + 0.0018061 Peptidoglycan polymer (n subunits) + 0.0079397 Adenosylcobalamin + 0.26756 L-alanine + 0.0079397 S-Adenosyl-L-methionine + 0.1934 L-arginine + 0.14833 L-asparagine + 0.14833 L-aspartate + 41.2914 ATP + 0.0079397 calcium(2+) + 0.0079397 Chloride + 0.0085871 cardiolipin (tetraoctadecanoyl, n-C18:0) + 0.0085871 cardiolipin (14-methyl-hexadecanoyl, anteiso-C17) + 0.0085871 cardiolipin (15-methyl-hexadecanoyl, iso-C17) + 0.0079397 Coenzyme A + 0.0079397 Co2+ + 0.025039 core oligosaccharide lipid A + 0.026124 CTP + 0.0079397 Cu2+ + 0.056954 L-cysteine + 0.013356 dATP + 0.013517 dCTP + 0.013517 dGTP + DNA replication + 0.013356 dTTP + 0.0079397 Flavin adenine dinucleotide oxidized + 0.0079397 Fe2+ + 0.0079397 Fe3+ + 0.261 L-glutamine + 0.261 L-glutamate + 0.40933 Glycine + 0.0079397 Reduced glutathione + 0.042403 GTP + 41.257 proton + 0.081948 L-histidine + 0.27043 L-isoleucine + 0.0079397 potassium + 0.02504 KDO(2)-lipid IV(A) with laurate + 0.34746 L-leucine + 0.3237 L-lysine + 0.1135 L-methionine + 0.0079397 magnesium + 0.0079397 Mn2+ + 0.0079397 Menaquinone 8 + 0.0079397 Nicotinamide adenine dinucleotide + 0.0079397 Nicotinamide adenine dinucleotide phosphate + 0.0085871 phosphatidylethanolamine (dioctadecanoyl, n-C18:0) + 0.0085871 Phosphatidylethanolamine (14-methyl-hexadecanoyl, anteiso-C17) + 0.0085871 Phosphatidylethanolamine (15-methyl-hexadecanoyl, iso-C17) + 0.0085871 Phosphatidylglycerol (dioctadecanoyl, n-C18:0) + 0.0085871 Phosphatidylglycerol (14-methyl-hexadecanoyl, anteiso-C17) + 0.0085871 Phosphatidylglycerol (15-methyl-hexadecanoyl, iso-C17) + 0.17619 L-phenylalanine + 0.0079397 Protoheme + 0.16103 L-proline + Protein biosynthesis + 0.0079397 Putrescine + 0.0079397 Pyridoxal 5-phosphate + 0.0079397 Ubiquinone-8 + 0.0079397 Riboflavin + RNA transcription + 0.21675 L-serine + 0.0079397 Siroheme + 0.0079397 sulfate + 0.0079397 Spermidine + 0.0079397 5,6,7,8-Tetrahydrofolate + 0.0079397 Thiamine diphosphate + 0.18684 L-threonine + 0.054496 L-tryptophan + 0.11104 L-tyrosine + 0.0018061 Undecaprenyl diphosphate + 0.028225 UTP + 0.30772 L-valine + 0.0079397 Zinc → 0.0072242 Peptidoglycan polymer (n-1 subunits) + 41.257 ADP + 0.0079397 apoprotein + Produced biomass + 0.0079397 Cobinamide + 0.0079397 5,6-Dimethylbenzimidazole + 45.354 Water + 41.2491 hydrogenphosphate + 0.18489 Diphosphate  (cytosol)

18. Dimethyl sulfoxide reductase (Menaquinol 8) (DMSOR1), EC 1.8.5.3
   Dimethyl sulfoxide + Menaquinol 8 → Dimethyl sulfide + Water + Menaquinone 8  (cytosol)
   Genes: BC62_RS27650 and BC62_RS27660 and BC62_RS27655

19. Dimethyl sulfoxide reductase (Menaquinol), periplasmatic (DMSORmqpp)
   Dimethyl sulfoxide [periplasm] + Menaquinol 8 [cytosol] → Dimethyl sulfide [periplasm] + Water [periplasm] + Menaquinone 8 [cytosol]

20. Ammonia-forming cytochrome c nitrite reductase, periplasmic (Menaquinol), periplasmatic (NO2rPmqpp)
   2 proton [periplasm] + 3 Menaquinol 8 [cytosol] + Nitrite [periplasm] → 2 Water [periplasm] + 3 Menaquinone 8 [cytosol] + Ammonium [periplasm]

21. Nitrate reductase (Menaquinol-8), periplasmatic (NO3R2pp)
   2 proton [cytosol] + Menaquinol 8 [cytosol] + Nitrate [cytosol] → Water [cytosol] + 2 proton [periplasm] + Menaquinone 8 [cytosol] + Nitrite [cytosol]

22. Cytochrome c nitrite reductase (NTRIR5), EC 1.7.2.2
   6 Ferricytochrome c + 2 Water + Ammonium ⇌ 6 Ferrocytochrome C + 8 proton + Nitrite  (cytosol)
   Genes: BC62_RS12630

23. Respiratory nitrate reductase, periplasmic (Menaquinol), periplasmatic (NO3rPmqpp)
   Menaquinol 8 [cytosol] + Nitrate [periplasm] → Water [periplasm] + Menaquinone 8 [cytosol] + Nitrite [periplasm]

24. Ammonia-forming cytochrome c nitrite reductase, periplasmic (Ubiquinol), periplasmatic (NO2rPuqpp)
   2 proton [periplasm] + Nitrite [periplasm] + 3 Ubiquinol-8 [cytosol] → 2 Water [periplasm] + Ammonium [periplasm] + 3 Ubiquinone-8 [cytosol]

25. Trimethylamine N-oxide reductase (menaquinol 8) (TMAOR1), EC 1.6.6.9
   proton + Menaquinol 8 + Trimethylamine N-oxide → Water + Menaquinone 8 + trimethylamine  (cytosol)
   Genes: BC62_RS27650 and BC62_RS27660 and BC62_RS27655

26. Trimethylamine N-oxide reductase menaquinol 8 (extracellular) irreversible, periplasmatic (TMAOR1epp)
   proton [periplasm] + Menaquinol 8 [cytosol] + Trimethylamine N-oxide [periplasm] → Water [periplasm] + Menaquinone 8 [cytosol] + trimethylamine [periplasm]

27. Trimethylamine N-oxide reductase demethylmenaquinol 8 (extracellular), periplasmatic (TMAOR2epp)
   2-Demethylmenaquinol 8 [cytosol] + proton [periplasm] + Trimethylamine N-oxide [periplasm] ⇌ 2-Demethylmenaquinone 8 [cytosol] + Water [periplasm] + trimethylamine [periplasm]

28. Hydrogenase (Demethylmenaquinone-8: 2 protons) (HYD3), EC 1.12.99.6
   2-Demethylmenaquinone 8 + Hydrogen → 2-Demethylmenaquinol 8  (cytosol)
   Genes: (BC62_RS04705 or BC62_RS18275) and (BC62_RS04690 or BC62_RS18270)

29. Dimethyl sulfoxide reductase (Demethylmenaquinol 8) (DMSOR2), EC 1.8.5.3
   2-Demethylmenaquinol 8 + Dimethyl sulfoxide → 2-Demethylmenaquinone 8 + Dimethyl sulfide + Water  (cytosol)
   Genes: BC62_RS27660 and BC62_RS27650 and BC62_RS27655

30. NADH dehydrogenase (demethylmenaquinone-8 & 0 protons) (NADH9), EC 1.6.5.3
   2-Demethylmenaquinone 8 + proton + Nicotinamide adenine dinucleotide - reduced → 2-Demethylmenaquinol 8 + Nicotinamide adenine dinucleotide  (cytosol)
   Genes: BC62_RS07385

31. Dimethyl sulfoxide reductase (2-demethylmenaquinone), periplasmatic (DMSORdmqpp)
   2-Demethylmenaquinol 8 [cytosol] + Dimethyl sulfoxide [periplasm] → 2-Demethylmenaquinone 8 [cytosol] + Dimethyl sulfide [periplasm] + Water [periplasm]

32. Trimethylamine N-oxide reductase (demethylmenaquinol 8) (TMAOR2), EC 1.6.6.9
   2-Demethylmenaquinol 8 + proton + Trimethylamine N-oxide → 2-Demethylmenaquinone 8 + Water + trimethylamine  (cytosol)
   Genes: BC62_RS27660 and BC62_RS27650 and BC62_RS27655

33. NADH dehydrogenase (ubiquinone-8 ) (NADH5), EC 1.6.5.3
   proton + Nicotinamide adenine dinucleotide - reduced + Ubiquinone-8 → Nicotinamide adenine dinucleotide + Ubiquinol-8  (cytosol)
   Genes: BC62_RS07385

34. NADH dehydrogenase (ubiquinone-8 & 3.5 protons), periplasmatic (NADH6pp)
   4.5 proton [cytosol] + Nicotinamide adenine dinucleotide - reduced [cytosol] + Ubiquinone-8 [cytosol] → 3.5 proton [periplasm] + Nicotinamide adenine dinucleotide [cytosol] + Ubiquinol-8 [cytosol]

35. Nitrate reductase (Ubiquinol-8), periplasmatic (NO3R1pp)
   2 proton [cytosol] + Nitrate [cytosol] + Ubiquinol-8 [cytosol] → Water [cytosol] + 2 proton [periplasm] + Nitrite [cytosol] + Ubiquinone-8 [cytosol]

36. Respiratory nitrate reductase, periplasmic (Ubiquinol), periplasmatic (NO3rPuqpp)
   Nitrate [periplasm] + Ubiquinol-8 [cytosol] → Water [periplasm] + Nitrite [periplasm] + Ubiquinone-8 [cytosol]